Cyanoamino acid metabolism in Escherichia coli NA114
Subsystem of Path2Models BMID000000142479, a genome-scale metabolic model of Escherichia coli NA114. It holds 10 reactions and 14 genes.
The model assigns no subsystems; reactions are grouped by the KEGG pathway of their KEGG reaction, so a group may be only a fragment of its pathway. Arrows are two-way because the pipeline did not curate directions.

reaction | equation | compartment | EC | gene rule | PMID
MNXR2619_i: 5,10-Methylenetetrahydrofolate:glycine hydroxymethyltransferase | (6R)-5,10-methylenetetrahydrofolate + H2O + glycine <-> L-serine + (6S)-5,6,7,8-tetrahydrofolate | intracellular | 2.1.2.1 | ECNA114_2624 or ECNA114_2947 or MetaCyc_GI9U_2676_MONOMER | -
MNXR41383_i: (5-Glutamyl)-peptide:amino-acid 5-glutamyltransferase | H2O + gamma-Glutamyl-beta-cyanoalanine <-> H(+) + 3-cyano-L-alaninate + L-glutamate | intracellular | 2.3.2.2 | ECNA114_3553 | -
MNXR59575_i: gamma-Glutamyl-beta-aminopropiononitrile amidohydrolase | H2O + gamma-glutamyl-beta-aminopropiononitrile <-> β-aminopropionitrile + L-glutamate | intracellular | 2.3.2.2 | ECNA114_3553 | -
MNXR22682_i: RXN-5341.c | H2O + linamarin <-> beta-D-glucose + 2-hydroxy-2-methylpropanenitrile | intracellular | 3.2.1.21 | ECNA114_2222 or MetaCyc_GI9U_2264_MONOMER | -
MNXR23958_i: RXN-9674.c | beta-D-glucose + (2R)-2-hydroxy-2-methylbutanenitrile <-> lotaustralin + H2O | intracellular | 3.2.1.21 | ECNA114_2222 or MetaCyc_GI9U_2264_MONOMER | -
MNXR12066_i: RXN-9588.c | H2O + dhurrin <-> beta-D-glucose + (S)-4-hydroxymandelonitrile | intracellular | 3.2.1.-, 3.2.1.21 | ECNA114_2222 | -
MNXR8496_i: amygdalin beta-glucosidase | H2O + (R)-amygdalin <-> (R)-prunasin + D-glucopyranose | intracellular | 3.2.1.117, 3.2.1.21 | ECNA114_2222 | -
MNXR8497_i: (R)-Prunasin beta-D-glucohydrolase | H2O + (R)-prunasin <-> mandelonitrile + D-glucopyranose | intracellular | 3.2.1.118, 3.2.1.21 | ECNA114_2222 | -
MNXR844_i: L-aspartate:ammonia ligase (AMP-forming) | H(+) + diphosphate(3-) + AMP + L-asparagine zwitterion <-> NH4(+) + ATP + L-aspartate(1-) | intracellular | 6.3.1.1, 6.3.5.4 | ECNA114_3893 or ECNA114_0603 or ECNA114_1813 or ECNA114_3008 or MetaCyc_GI9U_617_MONOMER or MetaCyc_GI9U_3982_MONOMER | -
MNXR842_i: L-Asparagine amidohydrolase | NH4(+) + L-aspartate(1-) <-> L-asparagine zwitterion + H2O | intracellular | 3.5.1.1, 3.5.1.38, 3.5.5.4 | ECNA114_1813 or ECNA114_3008 or ECNA114_0603 or ECNA114_3893 or MetaCyc_GI9U_1843_MONOMER or MetaCyc_GI9U_3074_MONOMER | -

Genes: ECNA114_3893, ECNA114_0603, ECNA114_1813, ECNA114_3008, MetaCyc_GI9U_617_MONOMER, MetaCyc_GI9U_3982_MONOMER, MetaCyc_GI9U_1843_MONOMER, MetaCyc_GI9U_3074_MONOMER, ECNA114_2624, ECNA114_2947, MetaCyc_GI9U_2676_MONOMER, ECNA114_3553, ECNA114_2222, MetaCyc_GI9U_2264_MONOMER